Pathway: Microbial metabolism in diverse environments - Leeuwenhoekiella palythoae (part 1 of 2)
KEGG pathway lpal01120
Organism: Leeuwenhoekiella palythoae (Prokaryotes > Bacteria > Bacteroidota > Leeuwenhoekiella)
Projected from a reference pathway through KEGG orthologs, so not all of it need apply to this organism.
Only part of this genome's gene assignments is listed here.
Class: Pathway map

[Pentose phosphate pathway (Pentose phosphate cycle) (module M00004, complete in this genome)]
(1) beta-D-Glucose 6-phosphate <=> D-Glucono-1,5-lactone 6-phosphate. beta-D-Glucose 6-phosphate + NADP+ <=> D-Glucono-1,5-lactone 6-phosphate + NADPH + H+ (R02736, EC 1.1.1.363, 1.1.1.49). Catalysed by glucose-6-phosphate 1-dehydrogenase: zwf (LDL79_00290). Alternatively: beta-D-Glucose 6-phosphate + NAD+ <=> D-Glucono-1,5-lactone 6-phosphate + NADH + H+ (R10907, EC 1.1.1.363). Catalysed by glucose-6-phosphate 1-dehydrogenase: zwf.
(2) D-Glucono-1,5-lactone 6-phosphate <=> 6-Phospho-D-gluconate. D-Glucono-1,5-lactone 6-phosphate + H2O <=> 6-Phospho-D-gluconate (R02035, EC 3.1.1.31). Catalysed by 6-phosphogluconolactonase: pgl (LDL79_00285); 6-phosphogluconolactonase: LDL79_13135.
(3) 6-Phospho-D-gluconate <=> D-Ribulose 5-phosphate. 6-Phospho-D-gluconate + NADP+ <=> D-Ribulose 5-phosphate + CO2 + NADPH + H+ (R01528, EC 1.1.1.44). Catalysed by 6-phosphogluconate dehydrogenase: gndA (LDL79_00295). Alternatively: 6-Phospho-D-gluconate + NAD+ <=> D-Ribulose 5-phosphate + CO2 + NADH + H+ (R10221, EC 1.1.1.343). Catalysed by 6-phosphogluconate dehydrogenase: gndA.
(4) D-Ribulose 5-phosphate <=> D-Xylulose 5-phosphate (R01529, EC 5.1.3.1). Catalysed by ribulose-phosphate 3-epimerase: rpe (LDL79_12180).
(5) From the product of step 3: D-Ribulose 5-phosphate <=> D-Ribose 5-phosphate. D-Ribose 5-phosphate <=> D-Ribulose 5-phosphate (R01056, EC 5.3.1.6). Catalysed by ribose 5-phosphate isomerase A: rpiA (LDL79_00445).
(6) D-Ribose 5-phosphate + D-Xylulose 5-phosphate <=> Sedoheptulose 7-phosphate + D-Glyceraldehyde 3-phosphate. Sedoheptulose 7-phosphate + D-Glyceraldehyde 3-phosphate <=> D-Ribose 5-phosphate + D-Xylulose 5-phosphate (R01641, EC 2.2.1.1). Catalysed by transketolase: LDL79_12460, LDL79_12465.
(7) Sedoheptulose 7-phosphate + D-Glyceraldehyde 3-phosphate <=> D-Erythrose 4-phosphate + D-Fructose 6-phosphate (R08575, EC 2.2.1.2). Catalysed by transaldolase: fsa (LDL79_01805).
(8) D-Erythrose 4-phosphate + D-Xylulose 5-phosphate <=> D-Fructose 6-phosphate + D-Glyceraldehyde 3-phosphate. D-Fructose 6-phosphate + D-Glyceraldehyde 3-phosphate <=> D-Erythrose 4-phosphate + D-Xylulose 5-phosphate (R01067, EC 2.2.1.1). Catalysed by transketolase: LDL79_12460, LDL79_12465.
(9) D-Fructose 6-phosphate <=> alpha-D-Glucose 6-phosphate. alpha-D-Glucose 6-phosphate <=> D-Fructose 6-phosphate (R13199, EC 5.3.1.9). Catalysed by glucose-6-phosphate isomerase: pgi (LDL79_07960).
(10) alpha-D-Glucose 6-phosphate <=> beta-D-Glucose 6-phosphate (R02739, EC 5.3.1.9). Catalysed by glucose-6-phosphate isomerase: pgi.

[Galacturonate degradation, bacteria, galacturonate => pyruvate + glyceraldehyde-3P (module M00631, complete in this genome)]
(1) D-Galacturonate <=> D-Tagaturonate (R01983, EC 5.3.1.12). Catalysed by glucuronate isomerase: uxaC (LDL79_12030).
(2) D-Tagaturonate <=> D-Altronate. D-Altronate + NAD+ <=> D-Tagaturonate + NADH + H+ (R02555, EC 1.1.1.58). Catalysed by tagaturonate reductase: LDL79_12060.
(3) D-Altronate <=> 2-Dehydro-3-deoxy-D-gluconate. D-Altronate <=> 2-Dehydro-3-deoxy-D-gluconate + H2O (R01540, EC 4.2.1.7). Catalysed by altronate hydrolase: LDL79_12065.
(4) 2-Dehydro-3-deoxy-D-gluconate <=> 2-Dehydro-3-deoxy-6-phospho-D-gluconate. ATP + 2-Dehydro-3-deoxy-D-gluconate <=> ADP + 2-Dehydro-3-deoxy-6-phospho-D-gluconate (R01541, EC 2.7.1.45). Catalysed by 2-dehydro-3-deoxygluconokinase: LDL79_12035.
(5) 2-Dehydro-3-deoxy-6-phospho-D-gluconate <=> Pyruvate + D-Glyceraldehyde 3-phosphate. 2-Dehydro-3-deoxy-6-phospho-D-gluconate <=> D-Glyceraldehyde 3-phosphate + Pyruvate (R05605, EC 4.1.2.14). Catalysed by 2-dehydro-3-deoxyphosphogluconate aldolase / (4S)-4-hydroxy-2-oxoglutarate aldolase: LDL79_12040.

[Formaldehyde assimilation, ribulose monophosphate pathway (module M00345, complete in this genome)]
(1) D-Ribulose 5-phosphate + Formaldehyde <=> D-arabino-Hex-3-ulose 6-phosphate (R05338, EC 4.1.2.43). Catalysed by 3-hexulose-6-phosphate synthase: LDL79_02280.
(2) D-arabino-Hex-3-ulose 6-phosphate <=> D-Fructose 6-phosphate (R05339, EC 5.3.1.27). Catalysed by 6-phospho-3-hexuloisomerase: hxlB (LDL79_02285).
(3) D-Fructose 6-phosphate <=> D-Fructose 1,6-bisphosphate. ATP + D-Fructose 6-phosphate <=> ADP + D-Fructose 1,6-bisphosphate (R00756, EC 2.7.1.11). Catalysed by 6-phosphofructokinase 1: pfkA (LDL79_12550).
(4) D-Fructose 1,6-bisphosphate <=> D-Glyceraldehyde 3-phosphate. D-Fructose 1,6-bisphosphate <=> Glycerone phosphate + D-Glyceraldehyde 3-phosphate (R01068, EC 4.1.2.13). Catalysed by fructose-bisphosphate aldolase, class II: fbaA (LDL79_12225).

[Assimilatory nitrate reduction, nitrate => ammonia (module M00531, complete in this genome)]
(1) Nitrate <=> Nitrite. Nitrite + H2O + 2 Oxidized ferredoxin <=> Nitrate + 2 Reduced ferredoxin (R00791, EC 1.7.7.2). Catalysed by ferredoxin-nitrate reductase: LDL79_16435.
(2) Nitrite <=> Ammonia. Ammonia + 2 H2O + 6 Oxidized ferredoxin <=> Nitrite + 6 Reduced ferredoxin + 6 H+ (R00790, EC 1.7.7.1). Catalysed by ferredoxin-nitrite reductase: LDL79_09410. Alternatively: Ammonia + 3 NAD+ + 2 H2O <=> Nitrite + 3 NADH + 3 H+ (R00787, EC 1.7.1.15). Catalysed by nitrite reductase (NADH) large subunit: nirB (LDL79_16465); nitrite reductase (NADH) small subunit: nirD (LDL79_16460).

[Phosphate acetyltransferase-acetate kinase pathway, acetyl-CoA => acetate (module M00579, complete in this genome)]
(1) Acetyl-CoA <=> Acetyl phosphate. Acetyl-CoA + Orthophosphate <=> CoA + Acetyl phosphate (R00230, EC 2.3.1.8). Catalysed by phosphate acetyltransferase: pta (LDL79_00515).
(2) Acetyl phosphate <=> Acetate. ATP + Acetate <=> ADP + Acetyl phosphate (R00315, EC 2.7.2.1). Catalysed by acetate kinase: LDL79_00510.

[CAM (Crassulacean acid metabolism), dark (module M00168, complete in this genome)]
(1) Phosphoenolpyruvate + CO2 <=> Oxaloacetate. Orthophosphate + Oxaloacetate <=> H2O + Phosphoenolpyruvate + CO2 (R00345, EC 4.1.1.31). Catalysed by phosphoenolpyruvate carboxylase: LDL79_15850.
(2) Oxaloacetate <=> (S)-Malate. (S)-Malate + NAD+ <=> Oxaloacetate + NADH + H+ (R00342, EC 1.1.1.37). Catalysed by malate dehydrogenase: LDL79_11660.

[Reductive pentose phosphate cycle (Calvin cycle) (module M00165, partly present)]
(1) CO2 + D-Ribulose 1,5-bisphosphate <=> 3-Phospho-D-glycerate. Reaction R00024.
(2) 3-Phospho-D-glycerate <=> 3-Phospho-D-glyceroyl phosphate. ATP + 3-Phospho-D-glycerate <=> ADP + 3-Phospho-D-glyceroyl phosphate (R01512, EC 2.7.2.3). Catalysed by phosphoglycerate kinase: LDL79_07090.
(3) 3-Phospho-D-glyceroyl phosphate <=> D-Glyceraldehyde 3-phosphate. D-Glyceraldehyde 3-phosphate + Orthophosphate + NAD+ <=> 3-Phospho-D-glyceroyl phosphate + NADH + H+ (R01061, EC 1.2.1.12). Catalysed by glyceraldehyde 3-phosphate dehydrogenase (phosphorylating): LDL79_00045, gap (LDL79_03840), gap (LDL79_12555).
(4) D-Glyceraldehyde 3-phosphate <=> Glycerone phosphate (R01015, EC 5.3.1.1). Catalysed by triosephosphate isomerase (TIM): tpiA (LDL79_11865).
(5) D-Glyceraldehyde 3-phosphate + Glycerone phosphate <=> D-Fructose 1,6-bisphosphate. Reaction R01068 (fbaA), as in step 4 of module M00345.
(6) D-Fructose 1,6-bisphosphate <=> D-Fructose 6-phosphate. D-Fructose 1,6-bisphosphate + H2O <=> D-Fructose 6-phosphate + Orthophosphate (R00762, EC 3.1.3.11). Catalysed by fructose-1,6-bisphosphatase I: fbp (LDL79_12150).
(7) D-Fructose 6-phosphate + D-Glyceraldehyde 3-phosphate <=> D-Erythrose 4-phosphate + D-Xylulose 5-phosphate. Reaction R01067 (LDL79_12460, LDL79_12465), as in step 8 of module M00004.
(8) D-Erythrose 4-phosphate + Glycerone phosphate <=> Sedoheptulose 1,7-bisphosphate. Sedoheptulose 1,7-bisphosphate <=> Glycerone phosphate + D-Erythrose 4-phosphate (R01829, EC 4.1.2.13). Catalysed by fructose-bisphosphate aldolase, class II: fbaA.
(9) From the product of step 7: D-Erythrose 4-phosphate + D-Fructose 6-phosphate <=> Sedoheptulose 7-phosphate + D-Glyceraldehyde 3-phosphate. Reaction R08575 (fsa), as in step 7 of module M00004.
(10) From the product of step 8: Sedoheptulose 1,7-bisphosphate <=> Sedoheptulose 7-phosphate. Reaction R01845.
(11) Sedoheptulose 7-phosphate + D-Glyceraldehyde 3-phosphate <=> D-Ribose 5-phosphate + D-Xylulose 5-phosphate. Reaction R01641 (LDL79_12460, LDL79_12465), as in step 6 of module M00004.
(12) D-Ribose 5-phosphate <=> D-Ribulose 5-phosphate. Reaction R01056 (rpiA), as in step 5 of module M00004.
(13) From the product of step 11: D-Xylulose 5-phosphate <=> D-Ribulose 5-phosphate. Reaction R01529 (rpe), as in step 4 of module M00004.
(14) D-Ribulose 5-phosphate <=> D-Ribulose 1,5-bisphosphate. Reaction R01523.

[Reductive citrate cycle (Arnon-Buchanan cycle) (module M00173, partly present)]
(1) Acetyl-CoA <=> Pyruvate. Reaction R01196 or R10866.
(2) Pyruvate <=> Phosphoenolpyruvate. Reaction R00199 or R00206.
(3) Phosphoenolpyruvate <=> Oxaloacetate. Reaction R00345 (LDL79_15850), as in step 1 of module M00168.
(4) Oxaloacetate <=> (S)-Malate. Reaction R00342 (LDL79_11660), as in step 2 of module M00168.
(5) (S)-Malate <=> Fumarate. (S)-Malate <=> Fumarate + H2O (R01082, EC 4.2.1.2). Catalysed by fumarate hydratase, class II: fumC (LDL79_15890).
(6) Fumarate <=> Succinate. Quinone + Succinate <=> Hydroquinone + Fumarate (R02164, EC 1.3.5.1). Catalysed by succinate dehydrogenase flavoprotein subunit: LDL79_08005; succinate dehydrogenase iron-sulfur subunit: LDL79_08010.
(7) Succinate <=> Succinyl-CoA. ATP + Succinate + CoA <=> ADP + Orthophosphate + Succinyl-CoA (R00405, EC 6.2.1.5). Catalysed by succinyl-CoA synthetase alpha subunit: sucD (LDL79_16265); succinyl-CoA synthetase beta subunit: sucC (LDL79_00835).
(8) Succinyl-CoA <=> 2-Oxoglutarate. Reaction R01197.
(9) 2-Oxoglutarate <=> Isocitrate. Isocitrate + NADP+ <=> 2-Oxoglutarate + CO2 + NADPH + H+ (R00267, EC 1.1.1.42). Catalysed by isocitrate dehydrogenase: LDL79_00065.
(10) Isocitrate <=> cis-Aconitate. Isocitrate <=> cis-Aconitate + H2O (R01900, EC 4.2.1.3). Catalysed by aconitate hydratase A / 2-methylisocitrate dehydratase: LDL79_14880.
(11) cis-Aconitate <=> Citrate. Citrate <=> cis-Aconitate + H2O (R01325, EC 4.2.1.3). Catalysed by aconitate hydratase A / 2-methylisocitrate dehydratase: LDL79_14880.
(12) Citrate <=> (3S)-Citryl-CoA. Reaction R01322.
(13) (3S)-Citryl-CoA <=> Oxaloacetate + Acetyl-CoA. Reaction R00354.

[Further reactions]
  Acetyl-CoA <=> Malonyl-CoA. ATP + Acetyl-CoA + HCO3- <=> ADP + Orthophosphate + Malonyl-CoA (R00742, EC 6.4.1.2). Catalysed by acetyl-CoA carboxylase, biotin carboxylase subunit: accC (LDL79_07315); acetyl-CoA carboxylase carboxyl transferase subunit alpha: LDL79_12485; acetyl-CoA carboxylase carboxyl transferase subunit beta: accD (LDL79_12220); acetyl-CoA carboxylase biotin carboxyl carrier protein: accB (LDL79_07310).
  (S)-Methylmalonyl-CoA <=> (R)-Methylmalonyl-CoA. (R)-Methylmalonyl-CoA <=> (S)-Methylmalonyl-CoA (R02765, EC 5.1.99.1). Catalysed by methylmalonyl-CoA/ethylmalonyl-CoA epimerase: mce (LDL79_07270).
  (R)-Methylmalonyl-CoA <=> Succinyl-CoA (R00833, EC 5.4.99.2). Catalysed by methylmalonyl-CoA mutase: LDL79_16735, scpA (LDL79_16740).
  (S)-3-Hydroxybutanoyl-CoA <=> Acetoacetyl-CoA. (S)-3-Hydroxybutanoyl-CoA + NAD+ <=> Acetoacetyl-CoA + NADH + H+ (R01975, EC 1.1.1.35). Catalysed by 3-hydroxyacyl-CoA dehydrogenase: LDL79_00175.
  Acetoacetyl-CoA <=> Acetyl-CoA. 2 Acetyl-CoA <=> CoA + Acetoacetyl-CoA (R00238, EC 2.3.1.16, 2.3.1.9). Catalysed by acetyl-CoA C-acetyltransferase: LDL79_01210; acetyl-CoA acyltransferase: LDL79_00185.
  (2S)-Ethylmalonyl-CoA <=> (2R)-Ethylmalonyl-CoA (R09979, EC 5.1.99.1). Catalysed by methylmalonyl-CoA/ethylmalonyl-CoA epimerase: mce.
  Oxaloacetate + Acetyl-CoA <=> Citrate. Citrate + CoA <=> Acetyl-CoA + H2O + Oxaloacetate (R00351, EC 2.3.3.1). Catalysed by citrate synthase: LDL79_11505.
  Isocitrate <=> Oxalosuccinate. Isocitrate + NADP+ <=> Oxalosuccinate + NADPH + H+ (R01899, EC 1.1.1.42). Catalysed by isocitrate dehydrogenase: LDL79_00065.
  Oxalosuccinate <=> 2-Oxoglutarate. Oxalosuccinate <=> 2-Oxoglutarate + CO2 (R00268, EC 1.1.1.42). Catalysed by isocitrate dehydrogenase: LDL79_00065.
  2-Oxoglutarate <=> L-Glutamate. L-Glutamate + NADP+ + H2O <=> 2-Oxoglutarate + Ammonia + NADPH + H+ (R00248, EC 1.4.1.13, 1.4.1.4). Catalysed by glutamate dehydrogenase (NADP+): gdhA (LDL79_07840); glutamate synthase (NADPH) small chain: LDL79_15185.
  5-Oxopentanoate <=> Glutarate. 5-Oxopentanoate + NAD+ + H2O <=> Glutarate + NADH + H+ (R02401, EC 1.2.1.20). Catalysed by succinate-semialdehyde dehydrogenase / glutarate-semialdehyde dehydrogenase: LDL79_00700, LDL79_14345.
  Glutaryl-CoA <=> Crotonoyl-CoA. Glutaryl-CoA + Electron-transferring flavoprotein <=> Crotonoyl-CoA + Reduced electron-transferring flavoprotein + CO2 (R02488, EC 1.3.8.6). Catalysed by glutaryl-CoA dehydrogenase: LDL79_06630, LDL79_08510.
  L-2-Aminoadipate 6-semialdehyde <=> L-2-Aminoadipate (R13037). Catalysed by L-aminoadipate-semialdehyde dehydrogenase: LDL79_07585.
  Glycine <=> L-Serine. 5,10-Methylenetetrahydrofolate + Glycine + H2O <=> Tetrahydrofolate + L-Serine (R00945, EC 2.1.2.1). Catalysed by glycine hydroxymethyltransferase: LDL79_13575.
  Hydroxypyruvate <=> D-Glycerate. D-Glycerate + NAD+ <=> Hydroxypyruvate + NADH + H+ (R01388, EC 1.1.1.81). Catalysed by glyoxylate/hydroxypyruvate reductase: LDL79_09360.
  D-Glycerate <=> 2-Phospho-D-glycerate. D-Glycerate + ATP <=> 2-Phospho-D-glycerate + ADP (R08572, EC 2.7.1.165). Catalysed by glycerate 2-kinase: LDL79_06430.
  2-Phospho-D-glycerate <=> Phosphoenolpyruvate. 2-Phospho-D-glycerate <=> Phosphoenolpyruvate + H2O (R00658, EC 4.2.1.11). Catalysed by enolase 1/2/3: eno (LDL79_11500).
  (3S)-3-Hydroxyadipyl-CoA <=> 3-Oxoadipyl-CoA. (3S)-3-Hydroxyadipyl-CoA + NAD+ <=> 3-Oxoadipyl-CoA + NADH + H+ (R06941, EC 1.1.1.157). Catalysed by 3-hydroxybutyryl-CoA dehydrogenase: LDL79_17025.
  3-Oxoadipyl-CoA <=> Succinyl-CoA. Succinyl-CoA + Acetyl-CoA <=> CoA + 3-Oxoadipyl-CoA (R00829, EC 2.3.1.16). Catalysed by acetyl-CoA acyltransferase: LDL79_00185.
  Coenzyme M 7-mercaptoheptanoylthreonine-phosphate heterodisulfide <=> Coenzyme B + Coenzyme M. Coenzyme M 7-mercaptoheptanoylthreonine-phosphate heterodisulfide + Dihydromethanophenazine <=> Coenzyme B + Coenzyme M + Methanophenazine (R04540, EC 1.8.98.1). Catalysed by heterodisulfide reductase subunit D: LDL79_12595.
  Acetate <=> Acetyl-CoA. ATP + Acetate + CoA <=> AMP + Diphosphate + Acetyl-CoA (R00235, EC 6.2.1.1). Catalysed by acetyl-CoA synthetase: acs (LDL79_06285).
  10-Formyltetrahydrofolate <=> 5,10-Methenyltetrahydrofolate. 5,10-Methenyltetrahydrofolate + H2O <=> 10-Formyltetrahydrofolate + H+ (R01655, EC 3.5.4.9). Catalysed by methylenetetrahydrofolate dehydrogenase (NADP+) / methenyltetrahydrofolate cyclohydrolase: folD (LDL79_11575).
  5,10-Methenyltetrahydrofolate <=> 5,10-Methylenetetrahydrofolate. 5,10-Methylenetetrahydrofolate + NADP+ <=> 5,10-Methenyltetrahydrofolate + NADPH (R01220, EC 1.5.1.5). Catalysed by methylenetetrahydrofolate dehydrogenase (NADP+) / methenyltetrahydrofolate cyclohydrolase: folD.
  5,10-Methylenetetrahydrofolate <=> 5-Methyltetrahydrofolate. 5-Methyltetrahydrofolate + NAD+ <=> 5,10-Methylenetetrahydrofolate + NADH + H+ (R07168, EC 1.5.1.54). Catalysed by methylenetetrahydrofolate reductase (NADH): metF (LDL79_09455).
  (2R)-3-Sulfolactate <=> 3-Sulfopyruvate. (2R)-3-Sulfolactate + NAD+ <=> 3-Sulfopyruvate + NADH + H+ (R07136, EC 1.1.1.37). Catalysed by malate dehydrogenase: LDL79_11660.
  L-Aspartate <=> 4-Phospho-L-aspartate. ATP + L-Aspartate <=> ADP + 4-Phospho-L-aspartate (R00480, EC 2.7.2.4). Catalysed by aspartate kinase: LDL79_06175, LDL79_06325; bifunctional aspartokinase / homoserine dehydrogenase 1: thrA (LDL79_09370), thrA (LDL79_14290).
  4-Phospho-L-aspartate <=> L-Aspartate 4-semialdehyde. L-Aspartate 4-semialdehyde + Orthophosphate + NADP+ <=> 4-Phospho-L-aspartate + NADPH + H+ (R02291, EC 1.2.1.11). Catalysed by aspartate-semialdehyde dehydrogenase: LDL79_07335.
  L-Ribulose 5-phosphate <=> D-Xylulose 5-phosphate (R05850, EC 5.1.3.4). Catalysed by L-ribulose-5-phosphate 4-epimerase: LDL79_13945.
  Oxaloacetate <=> Phosphoenolpyruvate. ATP + Oxaloacetate <=> ADP + Phosphoenolpyruvate + CO2 (R00341, EC 4.1.1.49). Catalysed by phosphoenolpyruvate carboxykinase (ATP): pckA (LDL79_08420).
  (S)-Malate <=> Pyruvate + CO2. (S)-Malate + NADP+ <=> Pyruvate + CO2 + NADPH + H+ (R00216, EC 1.1.1.40). Catalysed by malate dehydrogenase (oxaloacetate-decarboxylating)(NADP+): LDL79_05315.
  Sulfate <=> Adenylyl sulfate. ATP + Sulfate <=> Diphosphate + Adenylyl sulfate (R00529, EC 2.7.7.4). Catalysed by sulfate adenylyltransferase subunit 1: LDL79_09405; sulfate adenylyltransferase subunit 2: cysD (LDL79_09400).
  3'-Phosphoadenylyl sulfate <=> Sulfite. Thioredoxin + 3'-Phosphoadenylyl sulfate <=> Thioredoxin disulfide + Sulfite + Adenosine 3',5'-bisphosphate (R02021, EC 1.8.4.8). Catalysed by phosphoadenosine phosphosulfate reductase: LDL79_09395.
  Sulfite <=> Hydrogen sulfide. Hydrogen sulfide + 3 NADP+ + 3 H2O <=> Sulfite + 3 NADPH + 3 H+ (R00858, EC 1.8.1.2). Catalysed by sulfite reductase (NADPH) flavoprotein alpha-component: LDL79_04445.
  (Z)-But-2-ene-1,2,3-tricarboxylate <=> (2S,3R)-3-Hydroxybutane-1,2,3-tricarboxylate. (2S,3R)-3-Hydroxybutane-1,2,3-tricarboxylate <=> (Z)-But-2-ene-1,2,3-tricarboxylate + H2O (R04425, EC 4.2.1.99). Catalysed by aconitate hydratase A / 2-methylisocitrate dehydratase: LDL79_14880.
  Acetaldehyde <=> Acetate. Acetaldehyde + NADP+ + H2O <=> Acetate + NADPH + H+ (R00711, EC 1.2.1.-). Catalysed by aldehyde dehydrogenase: LDL79_04240.
  Glycolate <=> Glyoxylate. Glycolate + NADP+ <=> Glyoxylate + NADPH + H+ (R00465, EC 1.1.1.79). Catalysed by glyoxylate/hydroxypyruvate reductase: LDL79_09360.
  Fumarate + Acetoacetate <=> 4-Fumarylacetoacetate. Acetoacetate + Fumarate <=> 4-Fumarylacetoacetate + H2O (R01364, EC 3.7.1.2). Catalysed by fumarylacetoacetase: fahA (LDL79_13570).
  Pyruvate <=> Phosphoenolpyruvate. ATP + Pyruvate <=> ADP + Phosphoenolpyruvate (R00200, EC 2.7.1.40). Catalysed by pyruvate kinase: pyk (LDL79_07505).
  Pyruvate <=> Acetyl-CoA. Pyruvate + CoA + NAD+ <=> Acetyl-CoA + CO2 + NADH + H+ (R00209, EC 1.2.1.104). Catalysed by pyruvate dehydrogenase E1 component subunit alpha: pdhA (LDL79_11115); pyruvate dehydrogenase E1 component subunit beta: LDL79_09275; dihydrolipoyl dehydrogenase: lpdA (LDL79_00795), lpdA (LDL79_00960), lpdA (LDL79_09825), lpdA (LDL79_11000); pyruvate dehydrogenase E2 component (dihydrolipoyllysine-residue acetyltransferase): LDL79_11120.
